Reactions with no subsystem in Bradyrhizobium sp. (part 1 of 2)
Subsystem of KBase model GCF_900011245.1, a genome-scale metabolic model of Bradyrhizobium sp.. It holds 230 reactions and 264 genes.

1. FACOAL160(ISO), EC 6.2.1.3
   ATP + CoA + fa6 => PPi + AMP + fa6coa  (cytosol)
   Genes: BN2626_RS15970 and BN2626_RS20285 and BN2626_RS08405 and BN2626_RS01695 and BN2626_RS15610 and BN2626_RS24670 and BN2626_RS16215 and BN2626_RS34940 and BN2626_RS08420 and BN2626_RS35620 and BN2626_RS03170 and BN2626_RS15510 and BN2626_RS20040 and BN2626_RS27655 and BN2626_RS34875 and BN2626_RS23650 and BN2626_RS16160 and BN2626_RS33085 and BN2626_RS13085 and BN2626_RS19770 and BN2626_RS04925 and BN2626_RS05760 and BN2626_RS28905

2. isohexadecanoyl-glycerol-3-phosphate O-acyltransferase, EC 2.3.1.15
   Glycerol-3-phosphate + fa6coa => CoA + 1-isohexadecanoyl-sn-glycerol 3-phosphate  (cytosol)
   Genes: BN2626_RS31820 and BN2626_RS31435

3. 14-methyl-pentadecanoyl-ACP:[acyl-carrier-protein] transferase, EC 2.3.1.0
   CoA + 2 H+ + 14-methyl-pentadecanoyl-ACP <=> fa6coa + ACP  (cytosol)
   Genes: BN2626_RS04780

4. [Acyl-carrier-protein] acetyltransferase
   CoA + Myristoyl-ACP <=> Myristoyl-CoA + ACP  (cytosol)
   Genes: BN2626_RS04780

5. myristoyl-glycerol-3-phosphate O-acyltransferase, EC 2.3.1.15
   Glycerol-3-phosphate + Myristoyl-CoA => CoA + 1-tetradecanoyl-sn-glycerol 3-phosphate  (cytosol)
   Genes: BN2626_RS31820 and BN2626_RS31435

6. stearyl-ACP:[acyl-carrier-protein] transferase, EC 2.3.1.3
   CoA + H+ + Octodecanoyl-ACP <=> strcoa + ACP  (cytosol)
   Genes: BN2626_RS04780

7. 13-methyl-tetra-decanoyl-ACP:[acyl-carrier-protein] transferase, EC 2.3.1.0
   CoA + 2 H+ + 13-methyl-tetra-decanoyl-ACP <=> fa3coa + ACP  (cytosol)
   Genes: BN2626_RS04780

8. isopentadecanoyl-glycerol-3-phosphate O-acyltransferase, EC 2.3.1.15
   Glycerol-3-phosphate + fa3coa => CoA + 1-isopentadecanoyl-sn-glycerol 3-phosphate  (cytosol)
   Genes: BN2626_RS31820 and BN2626_RS31435

9. 2-methylbutanoyl-CoA:[acyl-carrier-protein] transferase, EC 2.3.1.0
   2-Methylbutyryl-CoA + ACP <=> CoA + H+ + 2-methylbutyryl-ACP  (cytosol)
   Genes: BN2626_RS04780

10. 4-methyl-3-oxo-hexanoyl-ACP:malonyl-[acyl-carrier-protein] C-acyltransferase (decarboxylating), EC 2.3.1.0
   Malonyl-acyl-carrierprotein- + 2-methylbutyryl-ACP => CO2 + ACP + 4-methyl-3-oxo-hexanoyl-ACP  (cytosol)
   Genes: BN2626_RS04765 and BN2626_RS06010 and BN2626_RS10975 and BN2626_RS31825

11. 2-methylpropionyl-CoA:[acyl-carrier-protein] transferase, EC 2.3.1.0
   Isobutyryl-CoA + ACP <=> CoA + H+ + isobutyryl-ACP  (cytosol)
   Genes: BN2626_RS04780

12. 2-methylpropionyl-ACP:malonyl-[acyl-carrier-protein] C-acyltransferase (decarboxylating), EC 2.3.1.0
   Malonyl-acyl-carrierprotein- + isobutyryl-ACP => CO2 + ACP + 4-methyl-3-oxo-pentanoyl-ACP  (cytosol)
   Genes: BN2626_RS04765 and BN2626_RS06010 and BN2626_RS10975 and BN2626_RS31825

13. 14-methyl-hexa-decanoyl-ACP:[acyl-carrier-protein] transferase, EC 2.3.1.0
   CoA + 2 H+ + 14-methyl-hexa-decanoyl-ACP <=> fa12coa + ACP  (cytosol)
   Genes: BN2626_RS04780

14. anteisoheptadecanoyl-glycerol-3-phosphate O-acyltransferase, EC 2.3.1.15
   Glycerol-3-phosphate + fa12coa => CoA + 1-anteisoheptadecanoyl-sn-glycerol 3-phosphate  (cytosol)
   Genes: BN2626_RS31820 and BN2626_RS31435

15. anteisoheptadecanoyl-1-acylglycerol-3-phosphate O-acyltransferase, EC 2.3.1.51
   fa12coa + 1-anteisoheptadecanoyl-sn-glycerol 3-phosphate => CoA + H+ + 1,2-dianteisoheptadecanoyl-sn-glycerol 3-phosphate  (cytosol)

16. anteisoheptadecanoyl-Diacylglycerol kinase, EC 2.7.1.107
   ATP + 1,2-Dianteisoheptadecanoyl-sn-glycerol <=> ADP + 1,2-dianteisoheptadecanoyl-sn-glycerol 3-phosphate  (cytosol)
   Genes: BN2626_RS06115

17. anteisoheptadecanoyl-phosphatidate cytidylyltransferase, EC 2.7.7.41
   CTP + 1,2-dianteisoheptadecanoyl-sn-glycerol 3-phosphate <=> PPi + H+ + CDP-1,2-dianteisoheptadecanoylglycerol  (cytosol)
   Genes: BN2626_RS27520 and BN2626_RS32540

18. anteisoheptadecanoyl-CDPdiacylglycerol-serine O-phosphatidyltransferase, EC 2.7.8.8
   L-Serine + CDP-1,2-dianteisoheptadecanoylglycerol => CMP + 2 H+ + Dianteisoheptadecanoylphosphatidylserine  (cytosol)
   Genes: BN2626_RS06060

19. anteisoheptadecanoyl-phosphatidylserine decarboxylase, EC 4.1.1.65
   2 H+ + Dianteisoheptadecanoylphosphatidylserine <=> CO2 + Dianteisoheptadecanoylphosphatidylethanolamine  (cytosol)
   Genes: BN2626_RS06065

20. GramNegativeBiomass auto biomass
   35.5403 H2O + 40.1102 ATP + 0.00309647 NAD + 0.00309647 NADP + 0.00309647 CoA + 0.00309647 FAD + 0.00309647 Pyridoxal phosphate + 0.00309647 S-Adenosyl-L-methionine + 0.219088 L-Glutamate + 0.00309647 Heme + 0.00309647 Mn2+ + 0.50987 Glycine + 0.00309647 Zn2+ + 0.427934 L-Alanine + 0.135407 GTP + 0.285438 L-Lysine + 0.200831 L-Aspartate + 0.00309647 GSH + 0.00309647 Sulfate + 0.246697 L-Arginine + 0.0841036 CTP + 0.219088 L-Glutamine + 0.179456 L-Serine + 0.00309647 TPP + 0.00309647 Cu2+ + 0.127801 L-Methionine + 0.0908319 UTP + 0.00309647 Ca2+ + 0.0472019 L-Tryptophan + 0.154519 L-Phenylalanine + 0.120677 L-Tyrosine + 0.0761465 L-Cysteine + 0.00309647 Tetrahydrofolate + 0.00309647 Cl- + 0.375389 L-Leucine + 0.0115973 dATP + 0.00309647 Putrescine + 0.0792636 L-Histidine + 0.184355 L-Proline + 0.200831 L-Asparagine + 0.00309647 Co2+ + 0.352233 L-Valine + 0.211073 L-Threonine + 0.00309647 Calomide + 0.00309647 10-Formyltetrahydrofolate + 0.00309647 K+ + 0.00309647 Riboflavin + 0.0204395 dGTP + 0.00309647 Mg + 0.00309647 Spermidine + 0.241799 L-Isoleucine + 0.00309647 5-Methyltetrahydrofolate + 0.0204395 dCTP + 0.0115973 TTP + 0.00309647 Siroheme + 0.0250106 Bactoprenyl diphosphate + 0.00309647 Fe2+ + 0.00309647 fe3 + 0.00309647 ACP + 0.00309647 2-Demethylmenaquinone 8 + 0.0250106 core oligosaccharide lipid A + 0.00309647 Menaquinone 8 + 0.010648 phosphatidylethanolamine dioctadecanoyl + 0.010648 Phosphatidylglycerol dioctadecanoyl + 0.00309647 Ubiquinone-8 + 0.0250106 Peptidoglycan polymer (n subunits) + 0.010648 Diisoheptadecanoylphosphatidylethanolamine + 0.010648 Dianteisoheptadecanoylphosphatidylethanolamine + 0.010648 Diisoheptadecanoylphosphatidylglycerol + 0.010648 Dianteisoheptadecanoylphosphatidylglycerol + 0.010648 Stearoylcardiolipin (B. subtilis) + 0.010648 Isoheptadecanoylcardiolipin (B. subtilis) + 0.010648 Anteisoheptadecanoylcardiolipin (B. subtilis) + Protein biosynthesis + DNA replication + RNA transcription => 40 ADP + 39.9969 Phosphate + 0.484592 PPi + 40 H+ + 0.00309647 Dimethylbenzimidazole + 0.00309647 Cobinamide + Biomass + 0.00309647 apo-ACP + 0.0250106 Peptidoglycan polymer (n-1 subunits)  (cytosol)

21. Peptidoglycan subunit synthesis
   Undecaprenyl-diphospho-N-acetylmuramoyl--N-acetylglucosamine-L-ala-D-glu-meso-2-6-diaminopimeloyl-D-ala-D-ala + Peptidoglycan polymer (n-1 subunits) <=> Bactoprenyl diphosphate + Peptidoglycan polymer (n subunits)  (cytosol)
   Genes: BN2626_RS03625 and BN2626_RS35280 and BN2626_RS07655

22. anteisoheptadecanoyl-CDPdiacylglycerol:sn-glycerol-3-phosphate 3-phosphatidyltransferase, EC 2.7.8.5
   Glycerol-3-phosphate + CDP-1,2-dianteisoheptadecanoylglycerol <=> CMP + Dianteisoheptadecanoylphosphatidylglycerophosphate  (cytosol)
   Genes: BN2626_RS04555 and BN2626_RS14540

23. anteisoheptadecanoyl-Phosphatidylglycerophosphate phosphohydrolase, EC 3.1.3.27
   H2O + Dianteisoheptadecanoylphosphatidylglycerophosphate => Phosphate + H+ + Dianteisoheptadecanoylphosphatidylglycerol  (cytosol)
   Genes: BN2626_RS34335

24. anteisoheptadecanoyl-cardiolipin synthase
   2 Dianteisoheptadecanoylphosphatidylglycerol => Glycerol + Anteisoheptadecanoylcardiolipin (B. subtilis)  (cytosol)

25. 12-methyl-tetra-decanoyl-ACP:[acyl-carrier-protein] transferase, EC 2.3.1.0
   CoA + 2 H+ + 12-methyl-tetra-decanoyl-ACP <=> fa4coa + ACP  (cytosol)
   Genes: BN2626_RS04780

26. anteisopentadecanoyl-glycerol-3-phosphate O-acyltransferase, EC 2.3.1.15
   Glycerol-3-phosphate + fa4coa => CoA + 1-anteisopentadecanoyl-sn-glycerol 3-phosphate  (cytosol)
   Genes: BN2626_RS31820 and BN2626_RS31435

27. 12-methyl-tridecanoyl-ACP:[acyl-carrier-protein] transferase, EC 2.3.1.0
   CoA + 2 H+ + 12-methyl-tridecanoyl-ACP <=> fa1coa + ACP  (cytosol)
   Genes: BN2626_RS04780

28. isotetradecanoyl-glycerol-3-phosphate O-acyltransferase, EC 2.3.1.15
   Glycerol-3-phosphate + fa1coa => CoA + 1-isotetradecanoyl-sn-glycerol 3-phosphate  (cytosol)
   Genes: BN2626_RS31820 and BN2626_RS31435

29. 15-methyl-hexa-decanoyl-ACP:[acyl-carrier-protein] transferase, EC 2.3.1.0
   CoA + 2 H+ + 15-methyl-hexa-decanoyl-ACP <=> fa11coa + ACP  (cytosol)
   Genes: BN2626_RS04780

30. isoheptadecanoyl-glycerol-3-phosphate O-acyltransferase, EC 2.3.1.15
   Glycerol-3-phosphate + fa11coa => CoA + 1-isoheptadecanoyl-sn-glycerol 3-phosphate  (cytosol)
   Genes: BN2626_RS31820 and BN2626_RS31435

31. isoheptadecanoyl-1-acylglycerol-3-phosphate O-acyltransferase, EC 2.3.1.51
   fa11coa + 1-isoheptadecanoyl-sn-glycerol 3-phosphate => CoA + H+ + 1,2-diisoheptadecanoyl-sn-glycerol 3-phosphate  (cytosol)

32. isoheptadecanoyl-Diacylglycerol kinase, EC 2.7.1.107
   ATP + 1,2-Diisoheptadecanoyl-sn-glycerol <=> ADP + 1,2-diisoheptadecanoyl-sn-glycerol 3-phosphate  (cytosol)
   Genes: BN2626_RS06115

33. isoheptadecanoyl-phosphatidate cytidylyltransferase, EC 2.7.7.41
   CTP + 1,2-diisoheptadecanoyl-sn-glycerol 3-phosphate <=> PPi + H+ + CDP-1,2-diisoheptadecanoylglycerol  (cytosol)
   Genes: BN2626_RS27520 and BN2626_RS32540

34. isoheptadecanoyl-CDPdiacylglycerol-serine O-phosphatidyltransferase, EC 2.7.8.8
   L-Serine + CDP-1,2-diisoheptadecanoylglycerol => CMP + 2 H+ + Diisoheptadecanoylphosphatidylserine  (cytosol)
   Genes: BN2626_RS06060

35. isoheptadecanoyl-phosphatidylserine decarboxylase, EC 4.1.1.65
   2 H+ + Diisoheptadecanoylphosphatidylserine <=> CO2 + Diisoheptadecanoylphosphatidylethanolamine  (cytosol)
   Genes: BN2626_RS06065

36. isoheptadecanoyl-CDPdiacylglycerol:sn-glycerol-3-phosphate 3-phosphatidyltransferase, EC 2.7.8.5
   Glycerol-3-phosphate + CDP-1,2-diisoheptadecanoylglycerol <=> CMP + Diisoheptadecanoylphosphatidylglycerophosphate  (cytosol)
   Genes: BN2626_RS04555 and BN2626_RS14540

37. isoheptadecanoyl-Phosphatidylglycerophosphate phosphohydrolase, EC 3.1.3.27
   H2O + Diisoheptadecanoylphosphatidylglycerophosphate => Phosphate + H+ + Diisoheptadecanoylphosphatidylglycerol  (cytosol)
   Genes: BN2626_RS34335

38. isoheptadecanoyl-cardiolipin synthase
   2 Diisoheptadecanoylphosphatidylglycerol => Glycerol + Isoheptadecanoylcardiolipin (B. subtilis)  (cytosol)

39. 3-methylbutanoyl-CoA:[acyl-carrier-protein] transferase, EC 2.3.1.0
   Isovaleryl-CoA + ACP <=> CoA + H+ + isovaleryl-ACP  (cytosol)
   Genes: BN2626_RS04780

40. 3-methylbutanoyl-ACP:malonyl-[acyl-carrier-protein] C-acyltransferase (decarboxylating), EC 2.3.1.0
   Malonyl-acyl-carrierprotein- + isovaleryl-ACP => CO2 + ACP + 5-methyl-3-oxo-hexanoyl-ACP  (cytosol)
   Genes: BN2626_RS04765 and BN2626_RS06010 and BN2626_RS10975 and BN2626_RS31825

41. 5-methyl-3-oxo-hexanoyl-ACP:NADP+ oxidoreductase, EC 1.1.1.0
   NADPH + H+ + 5-methyl-3-oxo-hexanoyl-ACP <=> NADP + 5-methyl-3-hydroxy-hexanoyl-ACP  (cytosol)
   Genes: BN2626_RS15505 and BN2626_RS12955 and BN2626_RS14955 and BN2626_RS04775 and BN2626_RS08575 and BN2626_RS18065 and BN2626_RS30755 and BN2626_RS29200 and BN2626_RS05140 and BN2626_RS16985

42. 5-methyl-3-hydroxy-hexanoyl-ACP hydro-lyase, EC 4.2.1.0
   5-methyl-3-hydroxy-hexanoyl-ACP => H2O + 5-methyl-trans-hex-2-enoyl-ACP  (cytosol)

43. 5-methyl-trans-hex-2-enoyl-ACP:NADP+ oxidoreductase (A-specific), EC 1.3.1.0
   NADPH + H+ + 5-methyl-trans-hex-2-enoyl-ACP => NADP + 5-methyl-hexanoyl-ACP  (cytosol)
   Genes: BN2626_RS08050

44. 5-methyl-hexanoyl-ACP:malonyl-[acyl-carrier-protein] C-acyltransferase (decarboxylating), EC 2.3.1.0
   Malonyl-acyl-carrierprotein- + 5-methyl-hexanoyl-ACP => CO2 + ACP + 7-methyl-3-oxo-octanoyl-ACP  (cytosol)
   Genes: BN2626_RS04765 and BN2626_RS06010 and BN2626_RS10975 and BN2626_RS31825

45. 7-methyl-3-oxo-octanoyl-ACP:NADP+ oxidoreductase, EC 1.1.1.0
   NADPH + H+ + 7-methyl-3-oxo-octanoyl-ACP <=> NADP + 7-methyl-3-hydroxy-octanoyl-ACP  (cytosol)
   Genes: BN2626_RS15505 and BN2626_RS12955 and BN2626_RS14955 and BN2626_RS04775 and BN2626_RS08575 and BN2626_RS18065 and BN2626_RS30755 and BN2626_RS29200 and BN2626_RS05140 and BN2626_RS16985

46. 7-methyl-3-hydroxy-octanoyl-ACP hydro-lyase, EC 4.2.1.0
   7-methyl-3-hydroxy-octanoyl-ACP => H2O + 7-methyl-trans-oct-2-enoyl-ACP  (cytosol)

47. 7-methyl-trans-oct-2-enoyl-ACP:NAD+ oxidoreductase (A-specific), EC 1.3.1.0
   NADH + H+ + 7-methyl-trans-oct-2-enoyl-ACP => NAD + 7-methyl-octanoyl-ACP  (cytosol)
   Genes: BN2626_RS00315 and BN2626_RS25490 and BN2626_RS10145 and BN2626_RS17230 and BN2626_RS20010

48. 7-methyl-octanoyl-ACP:malonyl-[acyl-carrier-protein] C-acyltransferase (decarboxylating), EC 2.3.1.0
   Malonyl-acyl-carrierprotein- + 7-methyl-octanoyl-ACP => CO2 + ACP + 9-methyl-3-oxo-decanoyl-ACP  (cytosol)
   Genes: BN2626_RS04765 and BN2626_RS06010 and BN2626_RS10975 and BN2626_RS31825

49. 9-methyl-3-oxo-decanoyl-ACP:NADP+ oxidoreductase, EC 1.1.1.0
   NADPH + H+ + 9-methyl-3-oxo-decanoyl-ACP <=> NADP + 9-methyl-3-hydroxy-decanoyl-ACP  (cytosol)
   Genes: BN2626_RS15505 and BN2626_RS12955 and BN2626_RS14955 and BN2626_RS04775 and BN2626_RS08575 and BN2626_RS18065 and BN2626_RS30755 and BN2626_RS29200 and BN2626_RS05140 and BN2626_RS16985

50. 9-methyl-3-hydroxy-decanoyl-ACP hydro-lyase, EC 4.2.1.0
   9-methyl-3-hydroxy-decanoyl-ACP => H2O + 9-methyl-trans-dec-2-enoyl-ACP  (cytosol)

51. 9-methyl-trans-dec-2-enoyl-ACP:NAD+ oxidoreductase (A-specific), EC 1.3.1.0
   NADH + H+ + 9-methyl-trans-dec-2-enoyl-ACP => NAD + 9-methyl-decanoyl-ACP  (cytosol)
   Genes: BN2626_RS25490 and BN2626_RS00315 and BN2626_RS10145 and BN2626_RS17230 and BN2626_RS20010

52. 9-methyl-decanoyl-ACP:malonyl-[acyl-carrier-protein] C-acyltransferase (decarboxylating), EC 2.3.1.0
   Malonyl-acyl-carrierprotein- + 9-methyl-decanoyl-ACP => CO2 + ACP + 11-methyl-3-oxo-dodecanoyl-ACP  (cytosol)
   Genes: BN2626_RS04765 and BN2626_RS06010 and BN2626_RS10975 and BN2626_RS31825

53. 11-methyl-3-oxo-dodecanoyl-ACP:NADP+ oxidoreductase, EC 1.1.1.0
   NADPH + H+ + 11-methyl-3-oxo-dodecanoyl-ACP <=> NADP + 11-methyl-3-hydroxy-dodecanoyl-ACP  (cytosol)
   Genes: BN2626_RS15505 and BN2626_RS12955 and BN2626_RS14955 and BN2626_RS04775 and BN2626_RS08575 and BN2626_RS18065 and BN2626_RS30755 and BN2626_RS29200 and BN2626_RS05140 and BN2626_RS16985

54. 11-methyl-3-hydroxy-dodecanoyl-ACP hydro-lyase, EC 4.2.1.0
   11-methyl-3-hydroxy-dodecanoyl-ACP => H2O + 11-methyl-trans-dodec-2-enoyl-ACP  (cytosol)

55. 11-methyl-trans-dodec-2-enoyl-ACP:NAD+ oxidoreductase (A-specific), EC 1.3.1.0
   NADH + H+ + 11-methyl-trans-dodec-2-enoyl-ACP => NAD + 11-methyl-dodecanoyl-ACP  (cytosol)
   Genes: BN2626_RS00315 and BN2626_RS25490 and BN2626_RS10145 and BN2626_RS17230 and BN2626_RS20010

56. 11-methyl-dodecanoyl-ACP:malonyl-[acyl-carrier-protein] C-acyltransferase (decarboxylating), EC 2.3.1.0
   Malonyl-acyl-carrierprotein- + 11-methyl-dodecanoyl-ACP => CO2 + ACP + 13-methyl-3-oxo-tetra-decanoyl-ACP  (cytosol)
   Genes: BN2626_RS04765 and BN2626_RS06010 and BN2626_RS10975 and BN2626_RS31825

57. 13-methyl-3-oxo-tetra-decanoyl-ACP:NADP+ oxidoreductase, EC 1.1.1.0
   NADPH + H+ + 13-methyl-3-oxo-tetra-decanoyl-ACP <=> NADP + 13-methyl-3-hydroxy-tetra-decanoyl-ACP  (cytosol)
   Genes: BN2626_RS15505 and BN2626_RS12955 and BN2626_RS14955 and BN2626_RS04775 and BN2626_RS08575 and BN2626_RS18065 and BN2626_RS30755 and BN2626_RS29200 and BN2626_RS05140 and BN2626_RS16985

58. 13-methyl-3-hydroxy-tetra-decanoyl-ACP hydro-lyase, EC 4.2.1.0
   13-methyl-3-hydroxy-tetra-decanoyl-ACP => H2O + 13-methyl-trans-tetra-dec-2-enoyl-ACP  (cytosol)

59. 13-methyl-trans-tetra-dec-2-enoyl-ACP:NAD+ oxidoreductase (A-specific), EC 1.3.1.0
   NADH + H+ + 13-methyl-trans-tetra-dec-2-enoyl-ACP => NAD + 13-methyl-tetra-decanoyl-ACP  (cytosol)
   Genes: BN2626_RS00315 and BN2626_RS25490 and BN2626_RS10145 and BN2626_RS17230 and BN2626_RS20010

60. 13-methyl-tetra-decanoyl-ACP:malonyl-[acyl-carrier-protein] C-acyltransferase (decarboxylating), EC 2.3.1.0
   Malonyl-acyl-carrierprotein- + 13-methyl-tetra-decanoyl-ACP => CO2 + ACP + 15-methyl-3-oxo-hexa-decanoyl-ACP  (cytosol)
   Genes: BN2626_RS04765 and BN2626_RS06010 and BN2626_RS10975 and BN2626_RS31825

61. 15-methyl-3-oxo-hexa-decanoyl-ACP:NADP+ oxidoreductase, EC 1.1.1.0
   NADPH + H+ + 15-methyl-3-oxo-hexa-decanoyl-ACP <=> NADP + 15-methyl-3-hydroxy-hexa-decanoyl-ACP  (cytosol)
   Genes: BN2626_RS15505 and BN2626_RS12955 and BN2626_RS14955 and BN2626_RS04775 and BN2626_RS08575 and BN2626_RS18065 and BN2626_RS30755 and BN2626_RS29200 and BN2626_RS05140 and BN2626_RS16985

62. 15-methyl-3-hydroxy-hexa-decanoyl-ACP hydro-lyase, EC 4.2.1.0
   15-methyl-3-hydroxy-hexa-decanoyl-ACP => H2O + 15-methyl-trans-hexa-dec-2-enoyl-ACP  (cytosol)

63. 15-methyl-trans-hexa-dec-2-enoyl-ACP:NADP+ oxidoreductase (A-specific), EC 1.3.1.0
   NADPH + H+ + 15-methyl-trans-hexa-dec-2-enoyl-ACP => NADP + 15-methyl-hexa-decanoyl-ACP  (cytosol)
   Genes: BN2626_RS08050

64. 15-methyl-trans-hexa-dec-2-enoyl-ACP:NAD+ oxidoreductase (A-specific), EC 1.3.1.0
   NADH + H+ + 15-methyl-trans-hexa-dec-2-enoyl-ACP => NAD + 15-methyl-hexa-decanoyl-ACP  (cytosol)
   Genes: BN2626_RS00315 and BN2626_RS25490 and BN2626_RS10145 and BN2626_RS17230 and BN2626_RS20010

65. 13-methyl-trans-tetra-dec-2-enoyl-ACP:NADP+ oxidoreductase (A-specific), EC 1.3.1.0
   NADPH + H+ + 13-methyl-trans-tetra-dec-2-enoyl-ACP => NADP + 13-methyl-tetra-decanoyl-ACP  (cytosol)
   Genes: BN2626_RS08050

66. 11-methyl-trans-dodec-2-enoyl-ACP:NADP+ oxidoreductase (A-specific), EC 1.3.1.0
   NADPH + H+ + 11-methyl-trans-dodec-2-enoyl-ACP => NADP + 11-methyl-dodecanoyl-ACP  (cytosol)
   Genes: BN2626_RS08050

67. 9-methyl-trans-dec-2-enoyl-ACP:NADP+ oxidoreductase (A-specific), EC 1.3.1.0
   NADPH + H+ + 9-methyl-trans-dec-2-enoyl-ACP => NADP + 9-methyl-decanoyl-ACP  (cytosol)
   Genes: BN2626_RS08050

68. 7-methyl-trans-oct-2-enoyl-ACP:NADP+ oxidoreductase (A-specific), EC 1.3.1.0
   NADPH + H+ + 7-methyl-trans-oct-2-enoyl-ACP => NADP + 7-methyl-octanoyl-ACP  (cytosol)
   Genes: BN2626_RS08050

69. 5-methyl-trans-hex-2-enoyl-ACP:NAD+ oxidoreductase (A-specific), EC 1.3.1.0
   NADH + H+ + 5-methyl-trans-hex-2-enoyl-ACP => NAD + 5-methyl-hexanoyl-ACP  (cytosol)
   Genes: BN2626_RS10145 and BN2626_RS00315 and BN2626_RS25490 and BN2626_RS17230 and BN2626_RS20010

70. 4-methyl-3-oxo-pentanoyl-ACP:NADP+ oxidoreductase, EC 1.1.1.0
   NADPH + H+ + 4-methyl-3-oxo-pentanoyl-ACP <=> NADP + 4-methyl-3-hydroxy-pentanoyl-ACP  (cytosol)
   Genes: BN2626_RS15505 and BN2626_RS12955 and BN2626_RS14955 and BN2626_RS04775 and BN2626_RS08575 and BN2626_RS18065 and BN2626_RS30755 and BN2626_RS29200 and BN2626_RS05140 and BN2626_RS16985

71. 4-methyl-3-oxo-hexanoyl-ACP:NADP+ oxidoreductase, EC 1.1.1.0
   NADPH + H+ + 4-methyl-3-oxo-hexanoyl-ACP <=> NADP + 4-methyl-3-hydroxy-hexanoyl-ACP  (cytosol)
   Genes: BN2626_RS15505 and BN2626_RS12955 and BN2626_RS14955 and BN2626_RS04775 and BN2626_RS08575 and BN2626_RS18065 and BN2626_RS30755 and BN2626_RS29200 and BN2626_RS05140 and BN2626_RS16985

72. 4-methyl-3-hydroxy-hexanoyl-ACP hydro-lyase, EC 4.2.1.0
   4-methyl-3-hydroxy-hexanoyl-ACP => H2O + 4-methyl-trans-hex-2-enoyl-ACP  (cytosol)

73. 4-methyl-trans-hex-2-enoyl-ACP:NADP+ oxidoreductase (A-specific), EC 1.3.1.0
   NADPH + H+ + 4-methyl-trans-hex-2-enoyl-ACP => NADP + 4-methyl-hexanoyl-ACP  (cytosol)
   Genes: BN2626_RS08050

74. 4-methyl-hexanoyl-ACP:malonyl-[acyl-carrier-protein] C-acyltransferase (decarboxylating), EC 2.3.1.0
   Malonyl-acyl-carrierprotein- + 4-methyl-hexanoyl-ACP => CO2 + ACP + 6-methyl-3-oxo-octanoyl-ACP  (cytosol)
   Genes: BN2626_RS04765 and BN2626_RS06010 and BN2626_RS10975 and BN2626_RS31825

75. 6-methyl-3-oxo-octanoyl-ACP:NADP+ oxidoreductase, EC 1.1.1.0
   NADPH + H+ + 6-methyl-3-oxo-octanoyl-ACP <=> NADP + 6-methyl-3-hydroxy-octanoyl-ACP  (cytosol)
   Genes: BN2626_RS15505 and BN2626_RS12955 and BN2626_RS14955 and BN2626_RS04775 and BN2626_RS08575 and BN2626_RS18065 and BN2626_RS30755 and BN2626_RS29200 and BN2626_RS05140 and BN2626_RS16985

76. 6-methyl-3-hydroxy-octanoyl-ACP hydro-lyase, EC 4.2.1.0
   6-methyl-3-hydroxy-octanoyl-ACP => H2O + 6-methyl-trans-oct-2-enoyl-ACP  (cytosol)

77. 6-methyl-trans-oct-2-enoyl-ACP:NAD+ oxidoreductase (A-specific), EC 1.3.1.0
   NADH + H+ + 6-methyl-trans-oct-2-enoyl-ACP => NAD + 6-methyl-octanoyl-ACP  (cytosol)
   Genes: BN2626_RS25490 and BN2626_RS00315 and BN2626_RS10145 and BN2626_RS17230 and BN2626_RS20010

78. 6-methyl-octanoyl-ACP:malonyl-[acyl-carrier-protein] C-acyltransferase (decarboxylating), EC 2.3.1.0
   Malonyl-acyl-carrierprotein- + 6-methyl-octanoyl-ACP => CO2 + ACP + 8-methyl-3-oxo-decanoyl-ACP  (cytosol)
   Genes: BN2626_RS04765 and BN2626_RS06010 and BN2626_RS10975 and BN2626_RS31825

79. 8-methyl-3-oxo-decanoyl-ACP:NADP+ oxidoreductase, EC 1.1.1.0
   NADPH + H+ + 8-methyl-3-oxo-decanoyl-ACP <=> NADP + 8-methyl-3-hydroxy-decanoyl-ACP  (cytosol)
   Genes: BN2626_RS15505 and BN2626_RS12955 and BN2626_RS14955 and BN2626_RS04775 and BN2626_RS08575 and BN2626_RS18065 and BN2626_RS30755 and BN2626_RS29200 and BN2626_RS05140 and BN2626_RS16985

80. 8-methyl-3-hydroxy-decanoyl-ACP hydro-lyase, EC 4.2.1.0
   8-methyl-3-hydroxy-decanoyl-ACP => H2O + 8-methyl-trans-dec-2-enoyl-ACP  (cytosol)

81. 8-methyl-trans-dec-2-enoyl-ACP:NAD+ oxidoreductase (A-specific), EC 1.3.1.0
   NADH + H+ + 8-methyl-trans-dec-2-enoyl-ACP => NAD + 8-methyl-decanoyl-ACP  (cytosol)
   Genes: BN2626_RS10145 and BN2626_RS00315 and BN2626_RS25490 and BN2626_RS17230 and BN2626_RS20010

82. 8-methyl-decanoyl-ACP:malonyl-[acyl-carrier-protein] C-acyltransferase (decarboxylating), EC 2.3.1.0
   Malonyl-acyl-carrierprotein- + 8-methyl-decanoyl-ACP => CO2 + ACP + 10-methyl-3-oxo-dodecanoyl-ACP  (cytosol)
   Genes: BN2626_RS04765 and BN2626_RS06010 and BN2626_RS10975 and BN2626_RS31825

83. 10-methyl-3-oxo-dodecanoyl-ACP:NADP+ oxidoreductase, EC 1.1.1.0
   NADPH + H+ + 10-methyl-3-oxo-dodecanoyl-ACP <=> NADP + 10-methyl-3-hydroxy-dodecanoyl-ACP  (cytosol)
   Genes: BN2626_RS15505 and BN2626_RS12955 and BN2626_RS14955 and BN2626_RS04775 and BN2626_RS08575 and BN2626_RS18065 and BN2626_RS30755 and BN2626_RS29200 and BN2626_RS05140 and BN2626_RS16985

84. 10-methyl-3-hydroxy-dodecanoyl-ACP hydro-lyase, EC 4.2.1.0
   10-methyl-3-hydroxy-dodecanoyl-ACP => H2O + 10-methyl-trans-dodec-2-enoyl-ACP  (cytosol)

85. 10-methyl-trans-dodec-2-enoyl-ACP:NADP+ oxidoreductase (A-specific), EC 1.3.1.0
   NADPH + H+ + 10-methyl-trans-dodec-2-enoyl-ACP => NADP + 10-methyl-dodecanoyl-ACP  (cytosol)
   Genes: BN2626_RS08050

86. 10-methyl-dodecanoyl-ACP:malonyl-[acyl-carrier-protein] C-acyltransferase (decarboxylating), EC 2.3.1.0
   Malonyl-acyl-carrierprotein- + 10-methyl-dodecanoyl-ACP => CO2 + ACP + 12-methyl-3-oxo-tetra-decanoyl-ACP  (cytosol)
   Genes: BN2626_RS04765 and BN2626_RS06010 and BN2626_RS10975 and BN2626_RS31825

87. 12-methyl-3-oxo-tetra-decanoyl-ACP:NADP+ oxidoreductase, EC 1.1.1.0
   NADPH + H+ + 12-methyl-3-oxo-tetra-decanoyl-ACP <=> NADP + 12-methyl-3-hydroxy-tetra-decanoyl-ACP  (cytosol)
   Genes: BN2626_RS15505 and BN2626_RS12955 and BN2626_RS14955 and BN2626_RS04775 and BN2626_RS08575 and BN2626_RS18065 and BN2626_RS30755 and BN2626_RS29200 and BN2626_RS05140 and BN2626_RS16985

88. 12-methyl-3-hydroxy-tetra-decanoyl-ACP hydro-lyase, EC 4.2.1.0
   12-methyl-3-hydroxy-tetra-decanoyl-ACP => H2O + 12-methyl-trans-tetra-dec-2-enoyl-ACP  (cytosol)

89. 12-methyl-trans-tetra-dec-2-enoyl-ACP:NAD+ oxidoreductase (A-specific), EC 1.3.1.0
   NADH + H+ + 12-methyl-trans-tetra-dec-2-enoyl-ACP => NAD + 12-methyl-tetra-decanoyl-ACP  (cytosol)
   Genes: BN2626_RS10145 and BN2626_RS00315 and BN2626_RS25490 and BN2626_RS17230 and BN2626_RS20010

90. 12-methyl-tetra-decanoyl-ACP:malonyl-[acyl-carrier-protein] C-acyltransferase (decarboxylating), EC 2.3.1.0
   Malonyl-acyl-carrierprotein- + 12-methyl-tetra-decanoyl-ACP => CO2 + ACP + 14-methyl-3-oxo-hexa-decanoyl-ACP  (cytosol)
   Genes: BN2626_RS04765 and BN2626_RS06010 and BN2626_RS10975 and BN2626_RS31825

91. 14-methyl-3-oxo-hexa-decanoyl-ACP:NADP+ oxidoreductase, EC 1.1.1.0
   NADPH + H+ + 14-methyl-3-oxo-hexa-decanoyl-ACP <=> NADP + 14-methyl-3-hydroxy-hexa-decanoyl-ACP  (cytosol)
   Genes: BN2626_RS15505 and BN2626_RS12955 and BN2626_RS14955 and BN2626_RS04775 and BN2626_RS08575 and BN2626_RS18065 and BN2626_RS30755 and BN2626_RS29200 and BN2626_RS05140 and BN2626_RS16985

92. 14-methyl-3-hydroxy-hexa-decanoyl-ACP hydro-lyase, EC 4.2.1.0
   14-methyl-3-hydroxy-hexa-decanoyl-ACP => H2O + 14-methyl-trans-hexa-dec-2-enoyl-ACP  (cytosol)

93. 14-methyl-trans-hexa-dec-2-enoyl-ACP:NADP+ oxidoreductase (A-specific), EC 1.3.1.0
   NADPH + H+ + 14-methyl-trans-hexa-dec-2-enoyl-ACP => NADP + 14-methyl-hexa-decanoyl-ACP  (cytosol)
   Genes: BN2626_RS08050

94. 14-methyl-trans-hexa-dec-2-enoyl-ACP:NAD+ oxidoreductase (A-specific), EC 1.3.1.0
   NADH + H+ + 14-methyl-trans-hexa-dec-2-enoyl-ACP => NAD + 14-methyl-hexa-decanoyl-ACP  (cytosol)
   Genes: BN2626_RS00315 and BN2626_RS25490 and BN2626_RS10145 and BN2626_RS17230 and BN2626_RS20010

95. 12-methyl-trans-tetra-dec-2-enoyl-ACP:NADP+ oxidoreductase (A-specific), EC 1.3.1.0
   NADPH + H+ + 12-methyl-trans-tetra-dec-2-enoyl-ACP => NADP + 12-methyl-tetra-decanoyl-ACP  (cytosol)
   Genes: BN2626_RS08050

96. 10-methyl-trans-dodec-2-enoyl-ACP:NAD+ oxidoreductase (A-specific), EC 1.3.1.0
   NADH + H+ + 10-methyl-trans-dodec-2-enoyl-ACP => NAD + 10-methyl-dodecanoyl-ACP  (cytosol)
   Genes: BN2626_RS25490 and BN2626_RS00315 and BN2626_RS10145 and BN2626_RS17230 and BN2626_RS20010

97. 8-methyl-trans-dec-2-enoyl-ACP:NADP+ oxidoreductase (A-specific), EC 1.3.1.0
   NADPH + H+ + 8-methyl-trans-dec-2-enoyl-ACP => NADP + 8-methyl-decanoyl-ACP  (cytosol)
   Genes: BN2626_RS08050

98. 6-methyl-trans-oct-2-enoyl-ACP:NADP+ oxidoreductase (A-specific), EC 1.3.1.0
   NADPH + H+ + 6-methyl-trans-oct-2-enoyl-ACP => NADP + 6-methyl-octanoyl-ACP  (cytosol)
   Genes: BN2626_RS08050

99. 4-methyl-trans-hex-2-enoyl-ACP:NAD+ oxidoreductase (A-specific), EC 1.3.1.0
   NADH + H+ + 4-methyl-trans-hex-2-enoyl-ACP => NAD + 4-methyl-hexanoyl-ACP  (cytosol)
   Genes: BN2626_RS10145 and BN2626_RS00315 and BN2626_RS25490 and BN2626_RS17230 and BN2626_RS20010

100. anteisoheptadecanoyl-lipoteichoic acid synthesis (n=24), linked, N-acetylglucosamine substituted, EC 2.7.8.-
   24 UDP-N-acetylglucosamine + Anteisoheptadecanoyllipoteichoic acid (n=24), linked, unsubstituted <=> 24 UDP + Anteisoheptadecanoyllipoteichoic acid (n=24), linked, N-acetyl-D-glucosamine  (cytosol)
   Genes: BN2626_RS27830

101. citrate hydroxymutase, EC 4.2.1.3
   Citrate <=> Isocitrate  (cytosol)
   Genes: BN2626_RS01930

102. carbamate hydro-lyase, EC 4.2.1.104
   H2O + Cyanate => Carbamate  (cytosol)
   Genes: BN2626_RS28755

103. DNA replication
   => DNA replication  (cytosol)
   Genes: BN2626_RS31630 and BN2626_RS35515 and BN2626_RS24805 and BN2626_RS33150 and BN2626_RS02040 and BN2626_RS33145 and BN2626_RS32950 and BN2626_RS03440 and BN2626_RS22830 and BN2626_RS33410 and BN2626_RS35510 and BN2626_RS01050 and BN2626_RS32495 and BN2626_RS34605 and BN2626_RS13885 and BN2626_RS35535 and BN2626_RS16975 and BN2626_RS18855 and BN2626_RS01810 and BN2626_RS11125 and BN2626_RS00020 and BN2626_RS31380 and BN2626_RS17710 and BN2626_RS32945 and BN2626_RS24610 and BN2626_RS33935

104. aminopeptidase, EC 3.4.13.18
   H2O + gly-asp-L <=> Glycine + L-Aspartate  (cytosol)
   Genes: (BN2626_RS32480 and BN2626_RS19100) or BN2626_RS04665 or BN2626_RS20410

105. Gly-Phe aminopeptidase, EC 3.4.11.2
   H2O + Gly-Phe <=> Glycine + L-Phenylalanine  (cytosol)
   Genes: (BN2626_RS32480 and BN2626_RS19100) or BN2626_RS04665 or BN2626_RS20410

106. aminopeptidase, EC 3.4.13.18
   H2O + L-alanylglycine <=> Glycine + L-Alanine  (cytosol)
   Genes: (BN2626_RS32480 and BN2626_RS19100) or BN2626_RS04665 or BN2626_RS20410

107. Gly-Try aminopeptidase, EC 3.4.11.2
   H2O + Gly-Tyr <=> Glycine + L-Tyrosine  (cytosol)
   Genes: (BN2626_RS32480 and BN2626_RS19100) or BN2626_RS04665 or BN2626_RS20410

108. aminopeptidase, EC 3.4.13.18
   H2O + Gly-Gln <=> Glycine + L-Glutamine  (cytosol)
   Genes: (BN2626_RS32480 and BN2626_RS19100) or BN2626_RS04665 or BN2626_RS20410

109. Gly-Cys aminopeptidase, EC 3.4.11.2
   H2O + Gly-Cys <=> Glycine + L-Cysteine  (cytosol)
   Genes: (BN2626_RS32480 and BN2626_RS19100) or BN2626_RS04665 or BN2626_RS20410

110. methionyl aminopeptidase
   H2O + gly-glu-L <=> L-Glutamate + Glycine  (cytosol)
   Genes: (BN2626_RS32480 and BN2626_RS19100) or BN2626_RS04665 or BN2626_RS20410

111. 10-Formyltetrahydrofolate:L-glutamate ligase (ADP-forming), EC 6.3.2.12, 6.3.2.17
   ATP + L-Glutamate + 10-Formyltetrahydrofolate => ADP + Phosphate + H+ + 10-Formyl-THF-L-glutamate  (cytosol)
   Genes: BN2626_RS00445 and BN2626_RS00440

112. methionyl aminopeptidase
   H2O + ala-L-glu-L <=> L-Glutamate + L-Alanine  (cytosol)
   Genes: (BN2626_RS32480 and BN2626_RS19100) or BN2626_RS04665 or BN2626_RS20410

113. 4-Hydroxy-L-glutamate:2-oxoglutarate aminotransferase, EC 2.6.1.23
   2-Oxoglutarate + 4-Hydroxy-L-glutamate <=> L-Glutamate + 4-Hydroxy-2-oxoglutarate  (cytosol)
   Genes: BN2626_RS14240 and BN2626_RS06185 and BN2626_RS06025 and BN2626_RS03390